Citric Acid Cycle in an organism or community that the file does not name
Subsystem of MegaModel for ASV00239;seqs=120783;samples=1230 from 2 members (ModelSEED/MicrobiomeNotebooks), a genome-scale metabolic model of an organism or community that the file does not name. It holds 5 reactions and 5 genes.
The model file names no subsystems; reactions are grouped by the subsystem or pathway that their identifiers have in BiGG, VMH, KEGG or MetaCyc, so a group may be only a fragment of its pathway.

reaction | equation | compartment | EC | gene rule | PMID
aconitase (half-reaction A, Citrate hydro-lyase) | Citrate <-> cis-Aconitate + H2O | cytosol | 4.2.1.3 | A4V00_RS04140 and unknown gene | -
aconitase (half-reaction B, Isocitrate hydro-lyase) | cis-Aconitate + H2O <-> Isocitrate | cytosol | 4.2.1.3 | A4V00_RS04140 and unknown gene | -
fumarate reductase | 2-Demethylmenaquinol 8 + Fumarate -> Succinate + 2-Demethylmenaquinone 8 | cytosol | 1.3.99.1 | - | -
Fumarase | Fumarate + H2O <-> L-malate | cytosol | 4.2.1.2 | A4V00_RS17270 or A4V00_RS14905 | -
Oxaloacetate synthase, reversible | Citrate + CoA + H+ <-> Acetyl-CoA + H2O + Oxaloacetate | cytosol | 2.3.3.1, 2.3.3.3, 4.1.3.7 | A4V00_RS07535 or A4V00_RS14920 | -

Genes: A4V00_RS04140, A4V00_RS17270, A4V00_RS14905, A4V00_RS07535, A4V00_RS14920